Path2Models BMID000000141822: Riboflavin metabolism
Organism: Delftia acidovorans (strain DSM 14801 / SPH-1)
14 reactions and 24 genes.
The model assigns no subsystems; reactions are grouped by the KEGG pathway of their KEGG reaction, so a group may be only a fragment of its pathway. Arrows are two-way because the pipeline did not curate directions.

reaction | equation | compartment | EC | gene rule | PMID
MNXR55426_i: ATP:FMN adenylyltransferase | H(+) + ATP + flavin mononucleotide ⇌ diphosphate(3-) + FAD | intracellular | 2.7.7.2 | DACI_RS27225 [Daci_5383] or MetaCyc_GHK3_5462_MONOMER | -
MNXR2835_i: GTP 7,8-8,9-dihydrolase (diphosphate-forming) | 3 H2O + GTP ⇌ 2 H(+) + diphosphate(3-) + formate + 2,5-diamino-4-hydroxy-6-(5-phosphonatoribosylamino)pyrimidine(3-) | intracellular | 3.5.4.25 | ribBA [Daci_2468] or MetaCyc_GHK3_3697_MONOMER | -
MNXR1583_i: 2,5-Diamino-6-hydroxy-4-(5-phosphoribosylamino)-pyrimidine 2-aminohydrolase | H(+) + H2O + 2,5-diamino-4-hydroxy-6-(5-phosphonatoribosylamino)pyrimidine(3-) ⇌ NH4(+) + 5-amino-6-(5-phospho-D-ribosylamino)uracil | intracellular | 3.5.4.26 | ribD [Daci_5199] or MetaCyc_GHK3_5275_MONOMER | -
MNXR745_i: 5-amino-6-(5-phosphoribitylamino)uracil:NADP+ 1'-oxidoreductase | H(+) + 5-amino-6-(5-phospho-D-ribosylamino)uracil + NADPH ⇌ 5-amino-6-(5-phospho-D-ribitylamino)uracil + NADP(+) | intracellular | 1.1.1.193 | ribD [Daci_5199] or MetaCyc_GHK3_5275_MONOMER | -
MNXR4352_i: R07280 | 5-amino-6-(D-ribitylamino)uracil + phosphate ⇌ 5-amino-6-(5-phospho-D-ribitylamino)uracil + H2O | intracellular | 3.1.3.- | - | -
MNXR55424_i: FMNH2:NADP+ oxidoreductase | 2 H(+) + flavin mononucleotide + NADPH ⇌ FMNH2 + NADP(+) | intracellular | 1.5.1.-, 1.5.1.29, 1.5.1.38, 1.5.1.39 | msuE [Daci_1774] or msuE [Daci_2548] or MetaCyc_GHK3_38_MONOMER or MetaCyc_GHK3_45_MONOMER or MetaCyc_GHK3_1796_MONOMER or MetaCyc_GHK3_2581_MONOMER or MetaCyc_GHK3_4647_MONOMER | -
MNXR18583_i: R09083 | 5,6-dimethylbenzimidazole + H2O + D-erythrose 4-phosphate(2-) ⇌ FMNH2 + dioxygen | intracellular | 1.14.99.40 | bluB [Daci_2803] | -
MNXR55427_i: FMNH2:NAD+ oxidoreductase | 2 H(+) + NADH(2-) + flavin mononucleotide ⇌ FMNH2 + NAD(+) | intracellular | 1.5.1.-, 1.5.1.29, 1.5.1.39, 1.5.1.41, 1.5.1.42 | msuE [Daci_1774] or msuE [Daci_2548] or MetaCyc_GHK3_37_MONOMER or MetaCyc_GHK3_3069_MONOMER or MetaCyc_GHK3_3936_MONOMER or MetaCyc_GHK3_4322_MONOMER | -
MNXR55201_i: D-ribulose 5-phosphate formate-lyase (L-3,4-dihydroxybutan-2-one 4-phosphate-forming) | H(+) + 1-deoxy-L-glycero-tetrulose 4-phosphate + formate ⇌ D-ribulose 5-phosphate(2-) | intracellular | 4.1.99.12 | ribBA [Daci_2468] or MetaCyc_GHK3_2495_MONOMER | -
MNXR55877_i: ATP:riboflavin 5'-phosphotransferase | H(+) + flavin mononucleotide + ADP ⇌ riboflavin + ATP | intracellular | 2.7.1.26 | DACI_RS27225 [Daci_5383] or MetaCyc_GHK3_5462_MONOMER | -
MNXR4584_i: 6,7-Dimethyl-8-(1-D-ribityl)lumazine:6,7-dimethyl-8-(1-D-ribityl)lumazine 2,3-butanediyltransferase | H(+) + riboflavin + 5-amino-6-(D-ribitylamino)uracil ⇌ H(+) + 2 6,7-dimethyl-8-(1-D-ribityl)lumazine | intracellular | 2.5.1.9 | DACI_RS28930 [Daci_5723] or MetaCyc_GHK3_5807_MONOMER or MetaCyc_GHK3_2494_MONOMER | -
MNXR55878_i: 5-amino-6-(D-ribitylamino)uracil butanedionetransferase | H(+) + 6,7-dimethyl-8-(1-D-ribityl)lumazine + 2 H2O + phosphate ⇌ H(+) + 1-deoxy-L-glycero-tetrulose 4-phosphate + 5-amino-6-(D-ribitylamino)uracil | intracellular | 2.5.1.78, 2.5.1.9 | DACI_RS10990 [Daci_2196] or ribH [Daci_2467] or MetaCyc_GHK3_2222_MONOMER | -
MNXR57281_i: CTP:riboflavin 5'-phosphotransferase | H(+) + CDP + flavin mononucleotide ⇌ riboflavin + CTP(3-) | intracellular | 2.7.1.161 | DACI_RS27225 [Daci_5383] | -
MNXR57056_i: GTP 8,9-hydrolase (phosphate-forming) | 3 H2O + GTP ⇌ 2 H(+) + 2-amino-5-formylamino-6-(1-D-ribosylamino)pyrimidin-4(3H)-one 5'-phosphate + 2 phosphate | intracellular | 3.5.4.29 | MetaCyc_GHK3_3697_MONOMER | -

Genes: ribBA, MetaCyc_GHK3_2495_MONOMER, DACI_RS27225, MetaCyc_GHK3_5462_MONOMER, MetaCyc_GHK3_3697_MONOMER, ribD, MetaCyc_GHK3_5275_MONOMER, DACI_RS10990, ribH, MetaCyc_GHK3_2222_MONOMER, DACI_RS28930, MetaCyc_GHK3_5807_MONOMER, MetaCyc_GHK3_2494_MONOMER, msuE, MetaCyc_GHK3_38_MONOMER, MetaCyc_GHK3_45_MONOMER, MetaCyc_GHK3_1796_MONOMER, MetaCyc_GHK3_2581_MONOMER, MetaCyc_GHK3_4647_MONOMER, bluB, MetaCyc_GHK3_37_MONOMER, MetaCyc_GHK3_3069_MONOMER, MetaCyc_GHK3_3936_MONOMER, MetaCyc_GHK3_4322_MONOMER